Cofactor and Prosthetic Group Biosynthesis in an organism or community that the file does not name
Subsystem of bin17_IDBA_re-assembly_contigs.fa_assembly.RAST.mdl (vicru93/Community-scale-metabolic-modelling-in-AD), a genome-scale metabolic model of an organism or community that the file does not name. It holds 7 reactions and 12 genes.
The model file names no subsystems; reactions are grouped by the subsystem or pathway that their identifiers have in BiGG, VMH, KEGG or MetaCyc, so a group may be only a fragment of its pathway.

1. 1-Deoxy-D-xylulose kinase, EC 2.7.1.-
   ATP + 1-Deoxy-D-xylulose → ADP + H+ + 1-deoxy-D-xylulose5-phosphate  (cytosol)
   Genes: bin17_IDBA_re-assembly_contigs.fa_assembly.RAST.CDS.407_mRNA and bin17_IDBA_re-assembly_contigs.fa_assembly.RAST.CDS.884_mRNA and bin17_IDBA_re-assembly_contigs.fa_assembly.RAST.CDS.2468 and bin17_IDBA_re-assembly_contigs.fa_assembly.RAST.CDS.884 and bin17_IDBA_re-assembly_contigs.fa_assembly.RAST.CDS.2468_mRNA and bin17_IDBA_re-assembly_contigs.fa_assembly.RAST.CDS.1330_mRNA and bin17_IDBA_re-assembly_contigs.fa_assembly.RAST.CDS.1475 and bin17_IDBA_re-assembly_contigs.fa_assembly.RAST.CDS.2509 and bin17_IDBA_re-assembly_contigs.fa_assembly.RAST.CDS.2509_mRNA and bin17_IDBA_re-assembly_contigs.fa_assembly.RAST.CDS.1330 and bin17_IDBA_re-assembly_contigs.fa_assembly.RAST.CDS.1475_mRNA and bin17_IDBA_re-assembly_contigs.fa_assembly.RAST.CDS.407

2. O-Succinylbenzoyl-CoA 1,4-dihydroxy-2-naphthoate-lyase, EC 4.1.3.36
   Succinylbenzoyl-CoA → CoA + 1-4-Dihydroxy-2-naphthoate  (cytosol)

3. 2-octaprenyl-6-methoxyphenol hydroxylase (anaerobic)
   2-Octaprenyl-6-methoxyphenol + 3 H2O + 2 ATP + NAD → 2-Octaprenyl-6-methoxy-1,4-benzoquinol + NADH + 2 ADP + 2 Phosphate + 3 H+  (cytosol)

4. protoporphyrinogen oxidase (anaerobic), EC 1.3.3.4
   ProtoporphyrinogenIX + 3 Fumarate → Protoporphyrin + 3 Succinate  (cytosol)

5. S-adenosylmethione:2-demethylmenaquinone methyltransferase
   S-Adenosyl-L-methionine + 2-Demethylmenaquinone 8 → S-Adenosyl-homocysteine + H+ + Menaquinone 8  (cytosol)

6. 2-Octaprenyl-3-methyl-6-methoxy-1,4-benzoquinol hydroxylase (anaerobic)
   2-Octaprenyl3-methyl-6-methoxy- 1,4-benzoquinol + 3 H2O + 2 ATP + NAD → NADH + 2 ADP + 2 Phosphate + 3 H+ + 2-Octaprenyl-3-methyl-5-hydroxy-6-methoxy-1,4-benzoquinol  (cytosol)

7. 2-Octaprenylphenol hydroxylase (anaerobic)
   2-Octaprenylphenol + 3 H2O + 2 ATP + NAD → 2-Octaprenyl-6-hydroxyphenol + NADH + 2 ADP + 2 Phosphate + 3 H+  (cytosol)

Genes: bin17_IDBA_re-assembly_contigs.fa_assembly.RAST.CDS.407_mRNA, bin17_IDBA_re-assembly_contigs.fa_assembly.RAST.CDS.884_mRNA, bin17_IDBA_re-assembly_contigs.fa_assembly.RAST.CDS.2468, bin17_IDBA_re-assembly_contigs.fa_assembly.RAST.CDS.884, bin17_IDBA_re-assembly_contigs.fa_assembly.RAST.CDS.2468_mRNA, bin17_IDBA_re-assembly_contigs.fa_assembly.RAST.CDS.1330_mRNA, bin17_IDBA_re-assembly_contigs.fa_assembly.RAST.CDS.1475, bin17_IDBA_re-assembly_contigs.fa_assembly.RAST.CDS.2509, bin17_IDBA_re-assembly_contigs.fa_assembly.RAST.CDS.2509_mRNA, bin17_IDBA_re-assembly_contigs.fa_assembly.RAST.CDS.1330, bin17_IDBA_re-assembly_contigs.fa_assembly.RAST.CDS.1475_mRNA, bin17_IDBA_re-assembly_contigs.fa_assembly.RAST.CDS.407